pyrimidine deoxyribonucleotides de novo biosynthesis I in an organism or community that the file does not name
Subsystem of Mada106 (Talon-Jost/SynCom), a genome-scale metabolic model of an organism or community that the file does not name. It holds 8 reactions and 8 genes.

1. ATP phosphohydrolase (protein-secreting) (rxn00062_c0), EC 7.1.2.2, 3.6.3.14
   H2O + ATP → Phosphate + H+ + ADP  (cytosol)
   Genes: (gnl_DSMZ_unitig_0_quiver_consensus_835755_837389 and gnl_DSMZ_unitig_0_quiver_consensus_838410_839861) or gnl_DSMZ_unitig_0_quiver_consensus_1295933_1297354 or gnl_DSMZ_unitig_0_quiver_consensus_262948_262172 or gnl_DSMZ_unitig_0_quiver_consensus_2793258_2794313 or gnl_DSMZ_unitig_0_quiver_consensus_589560_590696 or gnl_DSMZ_unitig_0_quiver_consensus_851419_853269
   KEGG R00086; MetaNetX MNXR96131

2. 5,10-Methylenetetrahydrofolate:dUMP C-methyltransferase (rxn01520_c0), EC 2.1.1.45
   5-10-Methylenetetrahydrofolate + dUMP → Dihydrofolate + dTMP  (cytosol)
   Genes: gnl_DSMZ_unitig_0_quiver_consensus_2058529_2059344
   KEGG R02101; MetaNetX MNXR104889

3. TMDSf (rxn11007_c0), EC 2.1.1.45
   5-10-Methylenetetrahydrofolate + dUMP + FMNH2 ⇌ H+ + FMN + Tetrahydrofolate + dTMP  (cytosol)
   Genes: gnl_DSMZ_unitig_0_quiver_consensus_2058529_2059344

4. 2'-Deoxyadenosine 5'-diphosphate:oxidized-thioredoxin 2'-oxidoreductase (rxn05231_c0), EC 1.17.4.1
   ADP + trdrd → H2O + dADP + trdox  (cytosol)
   KEGG R02017; MetaNetX MNXR104060

5. 2'-Deoxyribonucleoside diphosphate:oxidized-thioredoxin 2'-oxidoreductase (rxn06641_c0), EC 1.17.4.1
   H2O + trdox + 2'-Deoxyribonucleoside diphosphate ⇌ trdrd + Ribonucleoside diphosphate  (cytosol)
   KEGG R04294; MetaNetX MNXR108790

6. 2'-Deoxyguanosine 5'-diphosphate:oxidized-thioredoxin 2'-oxidoreductase (rxn05233_c0), EC 1.17.4.1
   GDP + trdrd → H2O + dGDP + trdox  (cytosol)
   KEGG R02019; MetaNetX MNXR104062

7. 2'-Deoxyuridine 5'-diphosphate:oxidized-thioredoxin 2'-oxidoreductase (rxn06075_c0), EC 1.17.4.1
   UDP + trdrd → H2O + trdox + dUDP  (cytosol)
   KEGG R02018; MetaNetX MNXR104066

8. 2'-Deoxycytidine diphosphate:oxidized-thioredoxin 2'-oxidoreductase (rxn06076_c0), EC 1.17.4.1
   CDP + trdrd → H2O + dCDP + trdox  (cytosol)
   KEGG R02024; MetaNetX MNXR104064